Pathway: Glycerolipid metabolism - Acetobacter pasteurianus IFO 3283-01
KEGG pathway apt00561
Organism: Acetobacter pasteurianus IFO 3283-01 (Prokaryotes > Bacteria > Alphaproteobacteria > Acetobacter)
Projected from a reference pathway through KEGG orthologs, so not all of it need apply to this organism.
Class: Metabolism > Lipid metabolism

Reactions
  1-Acyl-sn-glycerol 3-phosphate => Phosphatidate. Phosphatidate + CoA <=> 1-Acyl-sn-glycerol 3-phosphate + Acyl-CoA (R02241, EC 2.3.1.51). Catalysed by 1-acyl-sn-glycerol-3-phosphate acyltransferase: APA01_07720.
  Glycerol => sn-Glycerol 3-phosphate. ATP + Glycerol <=> ADP + sn-Glycerol 3-phosphate (R00847, EC 2.7.1.30). Catalysed by glycerol kinase: APA01_12552.
  Acyl phosphate + sn-Glycerol 3-phosphate => 1-Acyl-sn-glycerol 3-phosphate. Acyl phosphate + sn-Glycerol 3-phosphate <=> 1-Acyl-sn-glycerol 3-phosphate + Orthophosphate (R12241, EC 2.3.1.275). Catalysed by acyl phosphate:glycerol-3-phosphate acyltransferase: APA01_07590.
  D-Glyceraldehyde <=> D-Glycerate. D-Glyceraldehyde + NAD+ + H2O <=> D-Glycerate + NADH + H+ (R01752, EC 1.2.1.3). Catalysed by aldehyde dehydrogenase (NAD+): APA01_20430.
  D-Glycerate => 2-Phospho-D-glycerate. D-Glycerate + ATP <=> 2-Phospho-D-glycerate + ADP (R08572, EC 2.7.1.165). Catalysed by glycerate 2-kinase: APA01_00840, APA01_05700.
  Glycerol <=> D-Glyceraldehyde. Glycerol + NADP+ <=> D-Glyceraldehyde + NADPH + H+ (R01041, EC 1.1.1.2). Catalysed by alcohol dehydrogenase (NADP+): APA01_15620.
  Acyl-[acyl-carrier protein] => Acyl phosphate. Acyl-[acyl-carrier protein] + Orthophosphate <=> Acyl phosphate + Acyl-carrier protein (R12240, EC 2.3.1.274). Catalysed by phosphate acyltransferase: plsX (APA01_17010).
